One subsystem of Path2Models BMID000000141813, a genome-scale metabolic model of Lysinibacillus sphaericus (strain C3-41): 18 reactions and 19 genes.
The model assigns no subsystems; reactions are grouped by the KEGG pathway of their KEGG reaction, so a group may be only a fragment of its pathway. Arrows are two-way because the pipeline did not curate directions.

1. 4-(2-carboxyphenyl)-4-oxobutanoyl-CoA dehydratase (cyclizing), EC 4.1.3.36
   H2O + 1,4-dihydroxy-2-naphthoyl-CoA(4-) <=> H(+) + 4-(2'-carboxyphenyl)-4-oxobutyryl-CoA  (intracellular)
   Genes: Bsph_4275 or MetaCyc_GJEL_4244_MONOMER

2. O-Succinylbenzoate:CoA ligase (AMP-forming), EC 6.2.1.26
   diphosphate(3-) + AMP + 4-(2'-carboxyphenyl)-4-oxobutyryl-CoA <=> CoA + 2-succinatobenzoate + ATP  (intracellular)
   Genes: Bsph_4273 or MetaCyc_GJEL_4242_MONOMER

3. (1R,6R)-6-hydroxy-2-succinylcyclohexa-2,4-diene-1-carboxylate hydrolyase (2-succinylbenzoate-forming), EC 4.2.1.113
   2-succinatobenzoate + H2O <=> (1R,6R)-2-(3-carboxylatopropanoyl)-6-hydroxycyclohexa-2,4-diene-1-carboxylate  (intracellular)
   Genes: Bsph_4367 or MetaCyc_GJEL_4364_MONOMER

4. 2-succinyl-6-hydroxy-2,4-cyclohexadiene-1-carboxylate synthase, EC 4.2.99.20
   (1R,6R)-2-(3-carboxylatopropanoyl)-6-hydroxycyclohexa-2,4-diene-1-carboxylate + pyruvate <=> 2-succinyl-5-enolpyruvyl-6-hydroxy-3-cyclohexene-1-carboxylate  (intracellular)
   Genes: Bsph_4276 or MetaCyc_GJEL_4245_MONOMER

5. 2-succinyl-5-enolpyruvyl-6-hydroxy-3-cyclohexene-1-carboxylate synthase, EC 2.2.1.9
   H(+) + 2-oxoglutarate + isochorismate(2-) <=> CO(2) + 2-succinyl-5-enolpyruvyl-6-hydroxy-3-cyclohexene-1-carboxylate  (intracellular)
   Genes: Bsph_4277 or MetaCyc_GJEL_4246_MONOMER

6. all-trans-polyprenyl diphosphate:1,4-dihydroxy-2-naphthoate polyprenyltransferase, EC 2.5.1.74
   1,4-dihydroxy-2-naphthoate + all-trans-Octaprenyl diphosphate <=> diphosphate(3-) + CO(2) + 2-Demethylmenaquinone  (intracellular)
   Genes: Bsph_4281

7. S-adenosyl-L-methione:demethylmenaquinone methyltransferase, EC 2.1.1.163
   H(+) + S-adenosyl-L-homocysteine + Menaquinone <=> S-adenosyl-L-methionine + 2-Demethylmenaquinone  (intracellular)
   Genes: Bsph_1933

8. R06859, EC 2.1.1.163
   H(+) + Phylloquinone + S-adenosyl-L-homocysteine <=> S-adenosyl-L-methionine + demethylphylloquinone  (intracellular)
   Genes: Bsph_1933

9. R06858, EC 2.5.1.-
   1,4-dihydroxy-2-naphthoate + Phytyl diphosphate <=> diphosphate(3-) + CO(2) + demethylphylloquinone  (intracellular)
   Genes: Bsph_4281

10. R08774, EC 2.1.1.201
   S-adenosyl-L-homocysteine + 2-Polyprenyl-3-methyl-6-methoxy-1,4-benzoquinone <=> S-adenosyl-L-methionine + 2-Polyprenyl-6-methoxy-1,4-benzoquinone  (intracellular)
   Genes: Bsph_1933

11. methyltransferase, EC 2.1.1.163, 2.1.1.201
   H(+) + S-adenosyl-L-homocysteine + 2-Octaprenyl-3-methyl-6-methoxy-1,4-benzoquinone <=> S-adenosyl-L-methionine + 6-methoxy-2-octaprenyl-1,4-benzoquinone  (intracellular)
   Genes: Bsph_1933

12. 2-polyprenylphenol,NADPH:oxygen oxidoreductase (6-hydroxylating)
   H2O + NADP(+) + 2-Polyprenyl-6-hydroxyphenol <=> H(+) + dioxygen + 2-Polyprenylphenol + NADPH  (intracellular)
   Genes: Bsph_4406

13. R04987, EC 1.14.13.-
   3-(all-trans-octaprenyl)benzene-1,2-diol + H2O + NADP(+) <=> H(+) + 2-octaprenylphenol + dioxygen + NADPH  (intracellular)
   Genes: Bsph_4406

14. chorismate hydroxymutase, EC 5.4.4.2, 5.4.99.6
   chorismate(2-) <=> isochorismate(2-)  (intracellular)
   Genes: Bsph_4278 or MetaCyc_GJEL_4247_MONOMER or MetaCyc_GJEL_4248_MONOMER

15. NADH:menaquinone oxidoreductase, EC 1.6.5.2
   H(+) + NADH(2-) + Menaquinone <=> NAD(+) + Menaquinol  (intracellular)
   Genes: Bsph_2062

16. NADH:phylloquinone oxidoreductase, EC 1.6.5.2
   H(+) + NADH(2-) + Phylloquinone <=> phyllohydroquinone + NAD(+)  (intracellular)
   Genes: Bsph_2062

17. L-tyrosine:2-oxoglutarate aminotransferase, EC 2.6.1.1, 2.6.1.5, 2.6.1.57, 2.6.1.9
   2-oxoglutarate + L-tyrosine zwitterion <=> 3-(4-hydroxyphenyl)pyruvate + L-glutamate  (intracellular)
   Genes: Bsph_2073 or Bsph_1963

18. 1,4-dihydroxy-2-naphthoyl-CoA hydrolase, EC 3.1.2.28
   H2O + 1,4-dihydroxy-2-naphthoyl-CoA(4-) <=> H(+) + CoA + 1,4-dihydroxy-2-naphthoate  (intracellular)

Genes: Bsph_4276, MetaCyc_GJEL_4245_MONOMER, Bsph_4275, MetaCyc_GJEL_4244_MONOMER, Bsph_4273, MetaCyc_GJEL_4242_MONOMER, Bsph_4367, MetaCyc_GJEL_4364_MONOMER, Bsph_4277, MetaCyc_GJEL_4246_MONOMER, Bsph_4406, Bsph_4278, MetaCyc_GJEL_4247_MONOMER, MetaCyc_GJEL_4248_MONOMER, Bsph_1933, Bsph_4281, Bsph_2062, Bsph_2073, Bsph_1963

Subsystem: Ubiquinone and other terpenoid-quinone biosynthesis